Cardiolipin Biosynthesis CL(22:5(4Z,7Z,10Z,13Z,16Z)/22:6(4Z,7Z,10Z,13Z,16Z,19Z)/22:6(4Z,7Z,10Z,13Z,16Z,19Z)/18:0) (SMP0030032, PW030910)

Organism: Homo sapiens
Category: Metabolic

Description:
Cardiolipin (CL) is an important component of the inner mitochondrial membrane where it constitutes about 20% of the total lipid composition. It is essential for the optimal function of numerous enzymes that are involved in mitochondrial energy metabolism. (Wikipedia) Cardiolipin biosynthesis occurs mainly in the mitochondria, but there also exists an alternative synthesis route for CDP-diacylglycerol that takes place in the endoplasmic reticulum. This second route may supplement this pathway. All membrane-localized enzymes are coloured dark green in the image. First, dihydroxyacetone phosphate (or glycerone phosphate) from glycolysis is used by the cytosolic enzyme glycerol-3-phosphate dehydrogenase [NAD(+)] to synthesize sn-glycerol 3-phosphate. Second, the mitochondrial outer membrane enzyme glycerol-3-phosphate acyltransferase esterifies an acyl-group to the sn-1 position of sn-glycerol 3-phosphate to form 1-acyl-sn-glycerol 3-phosphate (lysophosphatidic acid or LPA). Third, the enzyme 1-acyl-sn-glycerol-3-phosphate acyltransferase converts LPA into phosphatidic acid (PA or 1,2-diacyl-sn-glycerol 3-phosphate) by esterifying an acyl-group to the sn-2 position of the glycerol backbone. PA is then transferred to the inner mitochondrial membrane to continue cardiolipin synthesis. Fourth, magnesium-dependent phosphatidate cytidylyltransferase catalyzes the conversion of PA into CDP-diacylglycerol. Fifth, CDP-diacylglycerol--glycerol-3-phosphate 3-phosphatidyltransferase synthesizes phosphatidylglycerophosphate (PGP). Sixth, phosphatidylglycerophosphatase and protein-tyrosine phosphatase dephosphorylates PGP to form phosphatidylglycerol (PG). Last, cardiolipin synthase catalyzes the synthesis of cardiolipin by transferring a phosphatidyl group from a second CDP-diacylglycerol to PG. It requires a divalent metal cation cofactor.

Proteins:
Phosphatidate cytidylyltransferase 2 (CDS2, O95674); Cardiolipin synthase (CRLS1, Q9UJA2); CDP-diacylglycerol--glycerol-3-phosphate 3-phosphatidyltransferase, mitochondrial (PGS1, Q32NB8); Glycerol-3-phosphate acyltransferase 1, mitochondrial (GPAM, Q9HCL2); Glycerol-3-phosphate dehydrogenase [NAD(+)], cytoplasmic (GPD1, P21695); Phosphatidylglycerophosphatase and protein-tyrosine phosphatase 1 (PTPMT1, Q8WUK0); 1-acyl-sn-glycerol-3-phosphate acyltransferase epsilon (AGPAT5, Q9NUQ2)

Metabolites:
CDP-DG(22:5(4Z,7Z,10Z,13Z,16Z)/22:6(4Z,7Z,10Z,13Z,16Z,19Z)); CDP-DG(22:6(4Z,7Z,10Z,13Z,16Z,19Z)/18:0); CL(22:5(4Z,7Z,10Z,13Z,16Z)/22:6(4Z,7Z,10Z,13Z,16Z,19Z)/22:6(4Z,7Z,10Z,13Z,16Z,19Z)/18:0); Coenzyme A; Cytidine monophosphate; Cytidine triphosphate; Dihydroxyacetone phosphate; Docosahexaenoyl-CoA; Glycerol 3-phosphate; Hydrogen Ion; LPA(22:5(4Z,7Z,10Z,13Z,16Z)/0:0); NAD; NADH; Osbondoyl-CoA; PA(22:5(4Z,7Z,10Z,13Z,16Z)/22:6(4Z,7Z,10Z,13Z,16Z,19Z)); PG(22:5(4Z,7Z,10Z,13Z,16Z)/22:6(4Z,7Z,10Z,13Z,16Z,19Z)); PGP(22:5(4Z,7Z,10Z,13Z,16Z)/22:6(4Z,7Z,10Z,13Z,16Z,19Z)); Phosphate; Pyrophosphate; Water

Steps:
1. NADH + Dihydroxyacetone phosphate + Hydrogen Ion => NAD + Glycerol 3-phosphate; catalyst: Glycerol-3-phosphate dehydrogenase [NAD(+)], cytoplasmic (GPD1)
2. Osbondoyl-CoA + Glycerol 3-phosphate => Coenzyme A + LPA(22:5(4Z,7Z,10Z,13Z,16Z)/0:0); catalyst: Glycerol-3-phosphate acyltransferase 1, mitochondrial (GPAM)
3. Docosahexaenoyl-CoA + LPA(22:5(4Z,7Z,10Z,13Z,16Z)/0:0) => Coenzyme A + PA(22:5(4Z,7Z,10Z,13Z,16Z)/22:6(4Z,7Z,10Z,13Z,16Z,19Z)); catalyst: 1-acyl-sn-glycerol-3-phosphate acyltransferase epsilon (AGPAT5)
4. Cytidine triphosphate + PA(22:5(4Z,7Z,10Z,13Z,16Z)/22:6(4Z,7Z,10Z,13Z,16Z,19Z)) => Pyrophosphate + CDP-DG(22:5(4Z,7Z,10Z,13Z,16Z)/22:6(4Z,7Z,10Z,13Z,16Z,19Z)); catalyst: Phosphatidate cytidylyltransferase 2 (CDS2); EC 2.7.7.41
5. CDP-DG(22:5(4Z,7Z,10Z,13Z,16Z)/22:6(4Z,7Z,10Z,13Z,16Z,19Z)) + Glycerol 3-phosphate => Cytidine monophosphate + PGP(22:5(4Z,7Z,10Z,13Z,16Z)/22:6(4Z,7Z,10Z,13Z,16Z,19Z)); catalyst: CDP-diacylglycerol--glycerol-3-phosphate 3-phosphatidyltransferase, mitochondrial (PGS1); EC 2.7.8.5
6. Water + PGP(22:5(4Z,7Z,10Z,13Z,16Z)/22:6(4Z,7Z,10Z,13Z,16Z,19Z)) => PG(22:5(4Z,7Z,10Z,13Z,16Z)/22:6(4Z,7Z,10Z,13Z,16Z,19Z)) + Phosphate; catalyst: Phosphatidylglycerophosphatase and protein-tyrosine phosphatase 1 (PTPMT1)
7. PG(22:5(4Z,7Z,10Z,13Z,16Z)/22:6(4Z,7Z,10Z,13Z,16Z,19Z)) + CDP-DG(22:6(4Z,7Z,10Z,13Z,16Z,19Z)/18:0) => Cytidine monophosphate + CL(22:5(4Z,7Z,10Z,13Z,16Z)/22:6(4Z,7Z,10Z,13Z,16Z,19Z)/22:6(4Z,7Z,10Z,13Z,16Z,19Z)/18:0); catalyst: Cardiolipin synthase (CRLS1)

Linked pathways:
Glycolysis via Dihydroxyacetone phosphate

References:
PMID 16678169, PMID 21173190, PMID 22409430, PMID 18238778, PMID 16460752, PMID 24549054, PMID 7772607, PMID 14702039, PMID 17974005